One subsystem of Path2Models BMID000000142198, a genome-scale metabolic model of Campylobacter jejuni subsp. jejuni serotype HS21 (strain M1 / 99/308): 15 reactions and 10 genes.
The model assigns no subsystems; reactions are grouped by the KEGG pathway of their KEGG reaction, so a group may be only a fragment of its pathway. Arrows are two-way because the pipeline did not curate directions.

1. 1-Deoxy-D-xylulose-5-phosphate pyruvate-lyase (carboxylating), EC 2.2.1.7
   H(+) + pyruvate + D-glyceraldehyde 3-phosphate <=> CO(2) + 1-deoxy-D-xylulose 5-phosphate(2-)  (intracellular)
   Genes: CJM1_0301

2. 1-Deoxy-D-xylulose-5-phosphate isomeroreductase, EC 1.1.1.267
   H(+) + NADPH + 1-deoxy-D-xylulose 5-phosphate(2-) <=> 2-C-methyl-D-erythritol 4-phosphate(2-) + NADP(+)  (intracellular)
   Genes: CJM1_1303

3. CTP: 2-C-Methyl-D-erythritol 4-phosphate cytidylyltransferase, EC 2.7.7.60
   H(+) + diphosphate(3-) + 4-CDP-2-C-methyl-D-erythritol(2-) <=> H(+) + 2-C-methyl-D-erythritol 4-phosphate(2-) + CTP(3-)  (intracellular)
   Genes: CJM1_1544

4. dimethyallyl diphosphate:NADP+ oxidoreductase, EC 1.17.1.2
   Dimethylallyl diphosphate + H2O + NADP(+) <=> H(+) + NADPH + 1-hydroxy-2-methyl-2-(E)-butenyl 4-diphosphate  (intracellular)
   Genes: CJM1_0860

5. (E)-4-hydroxy-3-methylbut-2-en-1-yl-diphosphate:oxidized ferredoxin oxidoreductase (hydrating), EC 1.17.7.1
   H(+) + 2-C-methyl-D-erythritol 2,4-cyclic diphosphate(2-) + 2 reduced ferredoxin <=> 2 oxidized ferredoxin + H2O + 1-hydroxy-2-methyl-2-(E)-butenyl 4-diphosphate  (intracellular)
   Genes: CJM1_0669

6. R08210, EC 1.17.1.2
   Dimethylallyl diphosphate + H2O + NAD(+) <=> H(+) + NADH(2-) + 1-hydroxy-2-methyl-2-(E)-butenyl 4-diphosphate  (intracellular)
   Genes: CJM1_0860

7. isopentenyl-diphosphate:NAD(P)+ oxidoreductase, EC 1.17.1.2
   H2O + NADP(+) + Isopentenyl diphosphate <=> H(+) + NADPH + 1-hydroxy-2-methyl-2-(E)-butenyl 4-diphosphate  (intracellular)
   Genes: CJM1_0860

8. isopentenyl-diphosphate:NAD+ oxidoreductase, EC 1.17.1.2
   H2O + NAD(+) + Isopentenyl diphosphate <=> H(+) + NADH(2-) + 1-hydroxy-2-methyl-2-(E)-butenyl 4-diphosphate  (intracellular)
   Genes: CJM1_0860

9. ATP:4-(Cytidine 5'-diphospho)-2-C-methyl-D-erythritol 2-phosphotransferase, EC 2.7.1.148
   H(+) + 4-CDP-2-C-methyl-D-erythritol 2-phosphate + ADP <=> 4-CDP-2-C-methyl-D-erythritol(2-) + ATP  (intracellular)
   Genes: CJM1_1081

10. 2-Phospho-4-(cytidine 5'-diphospho)-2-C-methyl-D-erythritol CMP-lyase (cyclizing), EC 4.6.1.12
   4-CDP-2-C-methyl-D-erythritol 2-phosphate <=> 2-C-methyl-D-erythritol 2,4-cyclic diphosphate(2-) + CMP  (intracellular)
   Genes: CJM1_1544

11. GPPSYN-RXN, EC 2.5.1.1, 2.5.1.10, 2.5.1.29
   Dimethylallyl diphosphate + Isopentenyl diphosphate <=> Geranyl diphosphate + diphosphate(3-)  (intracellular)
   Genes: CJM1_1586

12. Geranyl-diphosphate:isopentenyl-diphosphate geranyltrans-transferase, EC 2.5.1.1, 2.5.1.10, 2.5.1.29
   Geranyl diphosphate + Isopentenyl diphosphate <=> diphosphate(3-) + Farnesyl diphosphate  (intracellular)
   Genes: CJM1_1586

13. (2E,6E)-farnesyl-diphosphate:isopentenyl-diphosphate cistransferase (adding 8 isopentenyl units), EC 2.5.1.31
   Farnesyl diphosphate + 8 Isopentenyl diphosphate <=> 8 diphosphate(3-) + Undecaprenyl diphosphate  (intracellular)
   Genes: CJM1_0797

14. (2E,6E)-farnesyl-diphosphate:isopentenyl-diphosphate farnesyltranstransferase (adding 5 isopentenyl units), EC 2.5.1.90
   Farnesyl diphosphate + 5 Isopentenyl diphosphate <=> 5 diphosphate(3-) + all-trans-Octaprenyl diphosphate  (intracellular)
   Genes: CJM1_0516

15. CAAX protease, EC 3.4.22.-, 3.4.24.84
   H2O + S-Farnesyl protein <=> a peptide + Protein C-terminal S-farnesyl-L-cysteine  (intracellular)
   Genes: CJM1_0706

Subsystem: Terpenoid backbone biosynthesis